Membrane bioenergetics in an organism or community that the file does not name
Subsystem of GCF_000011065.1-checkpoint (canc1993/cheshire-gapfilling), a genome-scale metabolic model of an organism or community that the file does not name. It holds 3 reactions and 3 genes.
The model file names no subsystems; reactions are grouped by the subsystem or pathway that their identifiers have in BiGG, VMH, KEGG or MetaCyc, so a group may be only a fragment of its pathway.

1. FMN reductase  NADPH dependent
   FMN + H+ + NADPH -> NADP+ + Flavin mononucleotide reduced  (cytosol)
   Genes: NP_809094.1

2. NADH dehydrogenase  Menaquinone 7  no proton
   H+ + NADH + Menaquinone 7 -> NAD+ + Menaquinol 7  (cytosol)
   Genes: NP_810450.1

3. Nitrate reductase
   2 H+ [cytosol] + Nitrate [cytosol] + Menaquinol 7 [cytosol] -> H2O [cytosol] + Nitrite [cytosol] + 2 H+ [extracellular space] + Menaquinone 7 [cytosol]
   Genes: NP_811347.1